Ecoli_iJR904.glc.l3.old (SystemsBioinformatics/cbmpy): Cysteine Metabolism
Organism: Escherichia coli str. K-12 substr. MG1655
8 reactions and 10 genes.

1. Sulfate adenyltransferase, EC 2.7.7.4
   ATP + GTP + H2O + Sulfate => Adenosine 5'-phosphosulfate + GDP + Phosphate + Diphosphate  (cytosol)
   Genes: cysN and cysD

2. adenylyl-sulfate kinase, EC 2.7.1.25
   Adenosine 5'-phosphosulfate + ATP => ADP + H+ + 3'-Phosphoadenylyl sulfate  (cytosol)
   Genes: cysC

3. phosphoadenylyl-sulfate reductase (thioredoxin), EC 1.8.4.8
   3'-Phosphoadenylyl sulfate + Reduced thioredoxin => 2 H+ + Adenosine 3',5'-bisphosphate + Sulfite + Oxidized thioredoxin  (cytosol)
   Genes: cysH

4. _3',5'-bisphosphate nucleotidase, EC 3.1.3.7
   H2O + Adenosine 3',5'-bisphosphate => AMP + Phosphate  (cytosol)

5. sulfite reductase (NADPH2), EC 1.8.2.2
   3 H2O + Hydrogen sulfide + 3 NADP+ <=> 5 H+ + 3 NADPH + Sulfite  (cytosol)
   Genes: cysJ and cysI

6. serine O-acetyltransferase, EC 2.3.1.30
   Acetyl-CoA + L-Serine <=> O-Acetyl-L-serine + CoA  (cytosol)
   Genes: cysE

7. cysteine synthase, EC 2.5.1.47, 2.5.1.65
   O-Acetyl-L-serine + Hydrogen sulfide => Acetate + L-Cysteine + H+  (cytosol)
   Genes: (cysK) or (cysM)

8. Cysteine Desulfhydrase, EC 4.1.99.1
   L-Cysteine + H2O => Hydrogen sulfide + Ammonium + Pyruvate  (cytosol)
   Genes: tnaA